Squalene and cholesterol synthesis in Enterococcus faecalis TX0031
Subsystem of AGORA2 Enterococcus faecalis TX0031, a genome-scale metabolic model of Enterococcus faecalis TX0031, version 2.01. It holds 7 reactions and 14 genes.

1. (2E,6E)-farnesyl-diphosphate diphosphate-lyase(alpha-farnesene-forming) (FDPDPL)
   Farnesyl diphosphate <=> alpha-Farnesene + Diphosphate  (cytosol)
   Genes: HMPREF9502_RS14555 or WP_002357582.1

2. Hydroxymethylglutaryl CoA reductase (ir) (HMGCOARxi), EC 1.1.1.88
   2 H+ + Hydroxymethylglutaryl-CoA + 2 NADH => CoA + (R)-mevalonate + 2 NAD+  (cytosol)
   Genes: HMPREF9502_RS0103005
   MetaNetX MNXR14942

3. Mevalonate Kinase (ATP) Cytosol (MEVK1c)
   ATP + (R)-mevalonate => (R)-5-phosphonatomevalonate(3-) + ADP + H+  (cytosol)
   Genes: (HMPREF9502_RS10505 or WP_002355780.1) or (WP_002385993.1 or HMPREF9502_RS05670)
   MetaNetX MNXR3507

4. Phosphomevalonate Kinase, Cytosol (PMEVKc)
   (R)-5-phosphonatomevalonate(3-) + ATP => (R)-5-Diphosphomevalonate + ADP  (cytosol)
   Genes: WP_002355777.1 or HMPREF9502_RS10495
   MetaNetX MNXR69766

5. Diphosphomevalonate Decarboxylase, Cytosol (DPMVDc)
   (R)-5-Diphosphomevalonate + ATP => ADP + CO2 + Isopentenyl diphosphate + phosphate  (cytosol)
   Genes: WP_002355778.1 or HMPREF9502_RS10500
   MetaNetX MNXR68753

6. Isopentenyl-Diphosphate D-Isomerase (IPDDI), EC 5.3.3.2
   Isopentenyl diphosphate <=> Dimethylallyl diphosphate  (cytosol)
   Genes: HMPREF9502_RS10490
   Rhea 23287; KEGG R01123; MetaNetX MNXR100796

7. Hydroxymethylglutaryl CoA synthase (HMGCOAS), EC 2.3.3.10
   CoA + H+ + Hydroxymethylglutaryl-CoA <=> Acetoacetyl-CoA + Acetyl-CoA + H2O  (cytosol)
   Genes: HMPREF9502_RS09825 or WP_002357756.1
   MetaNetX MNXR100660

Genes: WP_002355778.1, HMPREF9502_RS10500, HMPREF9502_RS14555, WP_002357582.1, HMPREF9502_RS0103005, HMPREF9502_RS09825, WP_002357756.1, HMPREF9502_RS10490, HMPREF9502_RS10505, WP_002355780.1, WP_002385993.1, HMPREF9502_RS05670, WP_002355777.1, HMPREF9502_RS10495